Metabolism of Cofactors and Vitamins:Folate biosynthesis in an organism or community that the file does not name
Subsystem of iCY1106 (ModelSEED/ModelSEEDDatabase), a genome-scale metabolic model of an organism or community that the file does not name. It holds 20 reactions and 17 genes.

1. mocs1
   2 GTP C10H12N5O14P3 + oxygen => 2 diphosphate + 2 Cyclic pyranopterin monophosphate  (cytoplasm)
   Genes: MA-090-210

2. mocs2
   2 sulfur + Cyclic pyranopterin monophosphate => oxygen + Molybdopterin  (cytoplasm)
   Genes: MA-210-226

3. GTP cyclohydrolase I, EC 3.5.4.16
   H2O + GTP C10H12N5O14P3 => 2 H+ + formate + 2-amino-4-hydroxy-6-(erythro-1,2,3-trihydroxypropyl)-dihydropteridine triphosphate  (cytoplasm)
   Genes: (MA-173-121) or (MA-326-155)

4. alkaline phosphatase, EC 3.1.3.1
   H+ + 3 H2O + 2-amino-4-hydroxy-6-(erythro-1,2,3-trihydroxypropyl)-dihydropteridine triphosphate => 3 orthophosphate + 2-amino-4-hydroxy-6-(d-erythro-1,2,3-trihydroxypropyl)-7,8-dihydropteridine  (cytoplasm)
   Genes: (MA-154-5) or (MA-334-547)

5. Dihydroneopterin aldolase, EC 4.1.2.25
   2-amino-4-hydroxy-6-(d-erythro-1,2,3-trihydroxypropyl)-7,8-dihydropteridine => glycolaldehyde + 2-amino-6-(hydroxymethyl)-7,8-dihydropteridin-4-ol  (cytoplasm)
   Genes: MA-139-273

6. 2-amino-4-hydroxy-6-hydroxymethyldihydropteridine diphosphokinase, EC 2.7.6.3
   adenosine 5'-triphosphate + 2-amino-6-(hydroxymethyl)-7,8-dihydropteridin-4-ol => H+ + adenosine 5'-monophosphate + (2-amino-4-hydroxy-7,8-dihydropteridin-6-yl)methyl trihydrogen diphosphate  (cytoplasm)
   Genes: MA-139-273

7. Dihydropteroate synthase, EC 2.5.1.15
   (2-amino-4-hydroxy-7,8-dihydropteridin-6-yl)methyl trihydrogen diphosphate + 4-Aminobenzoate? => diphosphate + dihydropteroate  (cytoplasm)
   Genes: MA-139-273

8. folylpolyglutamate synthase, EC 6.3.2.17
   adenosine 5'-triphosphate + l-glutamate + dihydropteroate => adenosine 5'-diphosphate + orthophosphate + 7,8-dihydrofolate  (cytoplasm)
   Genes: (MA-184-313) or (MA-090-308)

9. Dihydrofolate reductase, EC 1.5.1.3
   H+ + NADPH + 7,8-dihydrofolate => NADP+ + tetrahydrofolate  (cytoplasm)
   Genes: (MA-184-36) or (MA-120-337)

10. Dihydrofolate reductase, EC 1.5.1.3
   NADP+ + 7,8-dihydrofolate <=> H+ + NADPH + folate  (cytoplasm)
   Genes: (MA-184-36) or (MA-120-337)

11. Dihydrofolate reductase, EC 1.5.1.3
   2 H+ + 2 NADPH + folate => 2 NADP+ + tetrahydrofolate  (cytoplasm)
   Genes: (MA-184-36) or (MA-120-337)

12. Dihydropteroate synthase, EC 2.5.1.15
   2-amino-6-(hydroxymethyl)-7,8-dihydropteridin-4-ol + 4-Aminobenzoate? => H2O + dihydropteroate  (cytoplasm)
   Genes: MA-139-273

13. 6-pyruvoyltetrahydropterin synthase/sepiapterin reductase, EC 4.2.3.12, 1.1.1.153
   2 H+ + 2 NADPH + 2-amino-4-hydroxy-6-(erythro-1,2,3-trihydroxypropyl)-dihydropteridine triphosphate => 2 NADP+ + 5,6,7,8-tetrahydrobiopterin + Triphosphate  (cytoplasm)
   Genes: MA-184-409 and MA-213-635

14. 6,7-dihydropteridine reductase, EC 1.5.1.34
   NADP+ + 5,6,7,8-tetrahydrobiopterin => H+ + NADPH + 6,7-Dihydrobiopterin  (cytoplasm)
   Genes: MA-153-616

15. alkaline phosphatase, EC 3.1.3.1
   H+ + 3 H2O + 2-amino-4-hydroxy-6-(erythro-1,2,3-trihydroxypropyl)-dihydropteridine triphosphate => 3 orthophosphate + 2-amino-4-hydroxy-6-(d-erythro-1,2,3-trihydroxypropyl)-7,8-dihydropteridine  (mitochondrion)
   Genes: MA-213-12

16. alkaline phosphatase, EC 3.1.3.1
   3 H2O + H+ + 2-amino-4-hydroxy-6-(erythro-1,2,3-trihydroxypropyl)-dihydropteridine triphosphate => 3 orthophosphate + 2-amino-4-hydroxy-6-(d-erythro-1,2,3-trihydroxypropyl)-7,8-dihydropteridine  (extracellular)
   Genes: MA-120-166

17. Dihydropteroate synthase, EC 2.5.1.15
   4-Aminobenzoate? + 2-amino-6-(hydroxymethyl)-7,8-dihydropteridin-4-ol => H2O + dihydropteroate  (mitochondrion)
   Genes: MA-139-273

18. Dihydropteroate synthase, EC 2.5.1.15
   4-Aminobenzoate? + (2-amino-4-hydroxy-7,8-dihydropteridin-6-yl)methyl trihydrogen diphosphate => diphosphate + dihydropteroate  (mitochondrion)
   Genes: MA-139-273

19. aminodeoxychorismate synthase, EC 2.6.1.85
   l-glutamine + chorismate => l-glutamate + 4-Amino-4-deoxychorismate  (cytoplasm)
   Genes: MA-090-282

20. 4-amino-4-deoxychorismate lyase, EC 4.1.3.81
   4-Amino-4-deoxychorismate <=> H+ + pyruvate + 4-Aminobenzoate?  (cytoplasm)

Genes: MA-090-210, MA-210-226, MA-173-121, MA-326-155, MA-213-12, MA-154-5, MA-334-547, MA-120-166, MA-139-273, MA-184-36, MA-120-337, MA-184-313, MA-090-308, MA-184-409, MA-213-635, MA-153-616, MA-090-282